# Aminoacyl-tRNA biosynthesis - Helicobacter pylori UM299
KEGG pathway hpym00970
Organism: Helicobacter pylori UM299 (Prokaryotes > Bacteria > Campylobacterota > Helicobacter)
Derived from the reference map by orthology, which does not show that the pathway is active here.
Class: Genetic Information Processing > Translation

Reactions:
L-Tyrosine => L-Tyrosyl-tRNA(Tyr). ATP + L-Tyrosine + tRNA(Tyr) <=> AMP + Diphosphate + L-Tyrosyl-tRNA(Tyr) (R02918, EC 6.1.1.1). Catalysed by tyrosyl-tRNA synthetase: K749_02715.
L-Alanine => L-Alanyl-tRNA. ATP + L-Alanine + tRNA(Ala) <=> AMP + Diphosphate + L-Alanyl-tRNA (R03038, EC 6.1.1.7). Catalysed by alanyl-tRNA synthetase: K749_07580.
L-Arginine => L-Arginyl-tRNA(Arg). ATP + L-Arginine + tRNA(Arg) <=> AMP + Diphosphate + L-Arginyl-tRNA(Arg) (R03646, EC 6.1.1.19). Catalysed by arginyl-tRNA synthetase: K749_04065.
L-Asparaginyl-tRNA(Asn) => L-Aspartyl-tRNA(Asn). L-Asparaginyl-tRNA(Asn) + L-Glutamate + Orthophosphate + ADP <=> L-Aspartyl-tRNA(Asn) + L-Glutamine + ATP + H2O (R04212, EC 6.3.5.6). Catalysed by aspartyl-tRNA(Asn)/glutamyl-tRNA(Gln) amidotransferase subunit A: gatA (K749_03025); aspartyl-tRNA(Asn)/glutamyl-tRNA(Gln) amidotransferase subunit B: gatB (K749_02025); aspartyl-tRNA(Asn)/glutamyl-tRNA(Gln) amidotransferase subunit C: K749_00675.
L-Cysteine => L-Cysteinyl-tRNA(Cys). ATP + L-Cysteine + tRNA(Cys) <=> AMP + Diphosphate + L-Cysteinyl-tRNA(Cys) (R03650, EC 6.1.1.16). Catalysed by cysteinyl-tRNA synthetase: K749_01125.
L-Glutamate => L-Glutamyl-tRNA(Gln). ATP + L-Glutamate + tRNA(Gln) <=> AMP + Diphosphate + L-Glutamyl-tRNA(Gln) (R03651, EC 6.1.1.24). Catalysed by nondiscriminating glutamyl-tRNA synthetase: K749_01935.
Glutaminyl-tRNA => L-Glutamyl-tRNA(Gln). Glutaminyl-tRNA + L-Glutamate + Orthophosphate + ADP <=> L-Glutamyl-tRNA(Gln) + L-Glutamine + ATP + H2O (R03905, EC 6.3.5.7). Catalysed by aspartyl-tRNA(Asn)/glutamyl-tRNA(Gln) amidotransferase subunit A: gatA; aspartyl-tRNA(Asn)/glutamyl-tRNA(Gln) amidotransferase subunit B: gatB; aspartyl-tRNA(Asn)/glutamyl-tRNA(Gln) amidotransferase subunit C: K749_00675.
Glycine => Glycyl-tRNA(Gly). ATP + Glycine + tRNA(Gly) <=> AMP + Diphosphate + Glycyl-tRNA(Gly) (R03654, EC 6.1.1.14). Catalysed by glycyl-tRNA synthetase alpha chain: K749_00770; glycyl-tRNA synthetase beta chain: K749_00685.
L-Histidine => L-Histidyl-tRNA(His). ATP + L-Histidine + tRNA(His) <=> AMP + Diphosphate + L-Histidyl-tRNA(His) (R03655, EC 6.1.1.21). Catalysed by histidyl-tRNA synthetase: K749_07825.
L-Isoleucine => L-Isoleucyl-tRNA(Ile). ATP + L-Isoleucine + tRNA(Ile) <=> AMP + Diphosphate + L-Isoleucyl-tRNA(Ile) (R03656, EC 6.1.1.5). Catalysed by isoleucyl-tRNA synthetase: K749_06845.
L-Leucine => L-Leucyl-tRNA. ATP + L-Leucine + tRNA(Leu) <=> AMP + Diphosphate + L-Leucyl-tRNA (R03657, EC 6.1.1.4). Catalysed by leucyl-tRNA synthetase: K749_06065.
L-Lysine => L-Lysyl-tRNA. ATP + L-Lysine + tRNA(Lys) <=> AMP + Diphosphate + L-Lysyl-tRNA (R03658, EC 6.1.1.6). Catalysed by lysyl-tRNA synthetase, class II: K749_04775.
L-Methionine => L-Methionyl-tRNA. ATP + L-Methionine + tRNA(Met) <=> AMP + Diphosphate + L-Methionyl-tRNA (R03659, EC 6.1.1.10). Catalysed by methionyl-tRNA synthetase: K749_00565.
L-Methionyl-tRNA + 10-Formyltetrahydrofolate <=> Tetrahydrofolate + N-Formylmethionyl-tRNA (R03940, EC 2.1.2.9). Catalysed by methionyl-tRNA formyltransferase: K749_08090.
L-Phenylalanine => L-Phenylalanyl-tRNA(Phe). ATP + L-Phenylalanine + tRNA(Phe) <=> AMP + Diphosphate + L-Phenylalanyl-tRNA(Phe) (R03660, EC 6.1.1.20). Catalysed by phenylalanyl-tRNA synthetase alpha chain: K749_00490; phenylalanyl-tRNA synthetase beta chain: K749_00485.
L-Proline => L-Prolyl-tRNA(Pro). ATP + L-Proline + tRNA(Pro) <=> AMP + Diphosphate + L-Prolyl-tRNA(Pro) (R03661, EC 6.1.1.15). Catalysed by prolyl-tRNA synthetase: K749_04470.
L-Serine => L-Seryl-tRNA(Ser). ATP + L-Serine + tRNA(Ser) <=> AMP + Diphosphate + L-Seryl-tRNA(Ser) (R03662, EC 6.1.1.11). Catalysed by seryl-tRNA synthetase: K749_06550.
L-Threonine => L-Threonyl-tRNA(Thr). ATP + L-Threonine + tRNA(Thr) <=> AMP + Diphosphate + L-Threonyl-tRNA(Thr) (R03663, EC 6.1.1.3). Catalysed by threonyl-tRNA synthetase: K749_05250.
L-Tryptophan => L-Tryptophanyl-tRNA(Trp). ATP + L-Tryptophan + tRNA(Trp) <=> AMP + Diphosphate + L-Tryptophanyl-tRNA(Trp) (R03664, EC 6.1.1.2). Catalysed by tryptophanyl-tRNA synthetase: K749_07510.
L-Valine => L-Valyl-tRNA(Val). ATP + L-Valine + tRNA(Val) <=> AMP + Diphosphate + L-Valyl-tRNA(Val) (R03665, EC 6.1.1.9). Catalysed by valyl-tRNA synthetase: K749_08035.
L-Aspartate => L-Aspartyl-tRNA(Asp). tRNA(Asp) + L-Aspartate + ATP <=> L-Aspartyl-tRNA(Asp) + Diphosphate + AMP (R05577, EC 6.1.1.12). Catalysed by aspartyl-tRNA synthetase: aspS (K749_01795).
L-Glutamate => L-Glutamyl-tRNA(Glu). tRNA(Glu) + L-Glutamate + ATP <=> L-Glutamyl-tRNA(Glu) + Diphosphate + AMP (R05578, EC 6.1.1.17, 6.1.1.24). Catalysed by glutamyl-tRNA synthetase: K749_03330; nondiscriminating glutamyl-tRNA synthetase: K749_01935.
L-Serine => L-Seryl-tRNA(Sec). ATP + L-Serine + tRNA(Sec) <=> AMP + Diphosphate + L-Seryl-tRNA(Sec) (R08218, EC 6.1.1.11). Catalysed by seryl-tRNA synthetase: K749_06550.
L-Seryl-tRNA(Sec) => L-Selenocysteinyl-tRNA(Sec). L-Seryl-tRNA(Sec) + Selenophosphoric acid <=> L-Selenocysteinyl-tRNA(Sec) + Orthophosphate (R08219, EC 2.9.1.1). Catalysed by L-seryl-tRNA(Ser) seleniumtransferase: K749_06370.

Other genes on the map:
K749_t08102: tRNA-Ala [K14218]
K749_t08138: tRNA-Ala [K14218]
K749_t08112: tRNA-Arg [K14219]
K749_t08114: tRNA-Arg [K14219]
K749_t08130: tRNA-Arg [K14219]
K749_t08136: tRNA-Arg [K14219]
K749_t08140: tRNA-Asn [K14220]
K749_t08152: tRNA-Asp [K14221]
K749_t08118: tRNA-Cys [K14222]
K749_t08124: tRNA-Gln [K14223]
K749_t08148: tRNA-Glu [K14224]
K749_t08154: tRNA-Glu [K14224]
K749_t08122: tRNA-Gly [K14225]
K749_t08166: tRNA-Gly [K14225]
K749_t08110: tRNA-His [K14226]
K749_t08104: tRNA-Ile [K14227]
K749_t08106: tRNA-Leu [K14228]
K749_t08120: tRNA-Leu [K14228]
K749_t08158: tRNA-Leu [K14228]
K749_t08160: tRNA-Leu [K14228]
K749_t08146: tRNA-Lys [K14229]
K749_t08126: tRNA-Met [K14230]
K749_t08128: tRNA-Met [K14230]
K749_t08172: tRNA-Met [K14230]
K749_t08156: tRNA-Phe [K14231]
K749_t08108: tRNA-Pro [K14232]
K749_t08132: tRNA-Pro [K14232]
K749_t08116: tRNA-Ser [K14233]
K749_t08134: tRNA-Ser [K14233]
K749_t08142: tRNA-Ser [K14233]
K749_t08162: tRNA-Thr [K14234]
K749_t08168: tRNA-Thr [K14234]
K749_t08170: tRNA-Trp [K14235]
K749_t08164: tRNA-Tyr [K14236]
K749_t08144: tRNA-Val [K14237]
K749_t08150: tRNA-Val [K14237]
